Path2Models BMID000000141938: Biotin metabolism
Organism: Parvibaculum lavamentivorans (strain DS-1 / DSM 13023 / NCIMB 13966)
16 reactions and 23 genes.
The model assigns no subsystems; reactions are grouped by the KEGG pathway of their KEGG reaction, so a group may be only a fragment of its pathway. Arrows are two-way because the pipeline did not curate directions.

1. Biotinyl-5'-AMP:apo-[carboxylase] ligase (AMP-forming) (MNXR48741_i), EC 6.3.4.10, 6.3.4.11, 6.3.4.15, 6.3.4.9
   H(+) + AMP + Holo-[carboxylase] ⇌ biotinyl-5'-AMP + Apo-[carboxylase]  (intracellular)
   Genes: Plav_3212

2. biotin:CoA ligase (AMP-forming) (MNXR934_i), EC 6.2.1.11, 6.3.4.10, 6.3.4.11, 6.3.4.15, 6.3.4.9
   H(+) + ATP + biotin ⇌ diphosphate(3-) + biotinyl-5'-AMP  (intracellular)
   Genes: Plav_3212

3. 6-Carboxyhyxanoate:CoA ligase (AMP-forming) (MNXR1141_i), EC 6.2.1.14
   diphosphate(3-) + AMP + pimeloyl-CoA(5-) ⇌ CoA + pimelate(2-) + ATP  (intracellular)
   Genes: MetaCyc_GHQA_39_MONOMER

4. dethiobiotin:sulfur sulfurtransferase (MNXR59220_i), EC 2.8.1.6
   2 H(+) + dethiobiotin(1-) + 2 S-adenosyl-L-methionine + 2 e(-) + a sulfur acceptor ⇌ biotin + 2 5'-deoxyadenosine + 2 L-methionine zwitterion  (intracellular)
   Genes: Plav_0036

5. 7,8-Diaminononanoate:carbon-dioxide cyclo-ligase (MNXR1455_i), EC 6.3.3.3
   3 H(+) + dethiobiotin(1-) + ADP + phosphate ⇌ 7,8-diaminononanoate cation + CO(2) + ATP  (intracellular)
   Genes: Plav_0040 or MetaCyc_GHQA_40_MONOMER

6. 6-Carboxyhexanoyl-CoA:L-alanine C-carboxyhexanoyltransferase (decarboxylating) (MNXR733_i), EC 2.3.1.47
   H(+) + L-alanine zwitterion + pimeloyl-CoA(5-) ⇌ 8-amino-7-oxononanoic acid zwitterion + CoA + CO(2)  (intracellular)
   Genes: Plav_0039 or MetaCyc_GHQA_39_MONOMER

7. S-Adenosyl-L-methionine:8-amino-7-oxononanoate aminotransferase (MNXR700_i), EC 2.6.1.62
   8-amino-7-oxononanoic acid zwitterion + S-adenosyl-L-methionine ⇌ 7,8-diaminononanoate cation + S-adenosyl-4-methylthio-2-oxobutanoate  (intracellular)
   Genes: Plav_0033 or MetaCyc_GHQA_33_MONOMER

8. RXN-11484.c (MNXR61376_i), EC 2.3.1.47
   8-amino-7-oxononanoic acid zwitterion + CO(2) + holo-[acyl-carrier protein] ⇌ Pimelyl-[acyl-carrier protein] + L-alanine zwitterion  (intracellular)
   Genes: Plav_0039

9. glutaryl-[acp]-methyl-ester:malonyl-[acyl-carrier protein] C-acyltransferase (decarboxylating) (MNXR61371_i), EC 2.3.1.179, 2.3.1.41
   CO(2) + holo-[acyl-carrier protein] + 3-Ketopimeloyl-[acp] methyl ester ⇌ carboxyacetyl-[acyl-carrier protein] + Glutaryl-[acp] methyl ester  (intracellular)
   Genes: Plav_1499 or Plav_3635 or Plav_1502 or Plav_3357

10. glutaryl-[acp]-methyl-ester:NADP+ oxidoreductase (MNXR61370_i), EC 1.3.1.10
   H(+) + NADPH + Enoylglutaryl-[acp] methyl ester ⇌ NADP(+) + Glutaryl-[acp] methyl ester  (intracellular)
   Genes: Plav_0786 or Plav_3634

11. 3-hydroxyglutaryl-[acp]-methyl-ester:NADP+ oxidoreductase (MNXR61368_i), EC 1.1.1.100
   H(+) + NADPH + 3-Ketoglutaryl-[acp] methyl ester ⇌ NADP(+) + 3-Hydroxyglutaryl-[acp] methyl ester  (intracellular)
   Genes: Plav_0130 or Plav_0158 or Plav_0371 or Plav_0483 or Plav_1501 or Plav_1519 or Plav_2616 or Plav_3359

12. 3-hydroxyglutaryl-[acp]-methyl-ester hydro-lyase (MNXR61369_i), EC 4.2.1.59
   H2O + Enoylglutaryl-[acp] methyl ester ⇌ 3-Hydroxyglutaryl-[acp] methyl ester  (intracellular)
   Genes: Plav_3185

13. 3-hydroxypimeloyl-[acp]-methyl-ester:NADP+ oxidoreductase (MNXR61372_i), EC 1.1.1.100
   H(+) + NADPH + 3-Ketopimeloyl-[acp] methyl ester ⇌ NADP(+) + 3-Hydroxypimeloyl-[acp] methyl ester  (intracellular)
   Genes: Plav_0130 or Plav_0158 or Plav_0371 or Plav_0483 or Plav_1501 or Plav_1519 or Plav_2616 or Plav_3359

14. 3-hydroxypimeloyl-[acp]-methyl-ester hydro-lyase (MNXR61373_i), EC 4.2.1.59
   H2O + Enoylpimeloyl-[acp] methyl ester ⇌ 3-Hydroxypimeloyl-[acp] methyl ester  (intracellular)
   Genes: Plav_3185

15. pimelyl-[acyl-carrier protein]-methyl-ester:NADP+ oxidoreductase (MNXR61374_i), EC 1.3.1.10
   H(+) + NADPH + Enoylpimeloyl-[acp] methyl ester ⇌ Pimelyl-[acyl-carrier protein] methyl ester + NADP(+)  (intracellular)
   Genes: Plav_0786 or Plav_3634

16. malonyl-[acyl-carrier protein]-methyl-ester:malonyl-[acyl-carrier protein] C-acyltransferase (MNXR61367_i), EC 2.3.1.179, 2.3.1.41
   CO(2) + holo-[acyl-carrier protein] + 3-Ketoglutaryl-[acp] methyl ester ⇌ carboxyacetyl-[acyl-carrier protein] + Malonyl-[acp] methyl ester  (intracellular)
   Genes: Plav_1499 or Plav_3635 or Plav_1502 or Plav_3357